iYALi4_balanced (jdtibochab/sensitivityAnalysis): Aminoacyl-tRNA biosynthesis
Organism: Yarrowia lipolytica CLIB122
26 reactions and 26 genes.

1. alanyl-tRNA synthetase (157)
   L-Alanine + ATP + TRNA(Ala) -> AMP + Diphosphate + L-Alanyl-tRNA(Ala)  (cytosol)
   Genes: YALI0B04180g

2. arginyl-tRNA synthetase (209)
   ATP + L-Arginine + TRNA(Arg) -> AMP + Diphosphate + L-Arginyl-tRNA(Arg)  (cytosol)
   Genes: YALI0E17985g

3. arginyl-tRNA synthetase (210)
   ATP + L-Arginine + TRNA(Arg) -> AMP + Diphosphate + L-Arginyl-tRNA(Arg)  (mitochondrion)
   Genes: YALI0E17985g

4. Asparaginyl-tRNA synthetase (212)
   ATP + L-Asparagine + TRNA(Asn) -> AMP + Diphosphate + L-Asparaginyl-tRNA(Asn)  (cytosol)
   Genes: YALI0E05005g

5. asparaginyl-tRNA synthetase, miotchondrial (213)
   ATP + L-Asparagine + TRNA(Asn) -> AMP + Diphosphate + L-Asparaginyl-tRNA(Asn)  (mitochondrion)
   Genes: YALI0E04939g

6. Aspartyl-tRNA synthetase (220)
   ATP + L-Aspartate + TRNA(Asp) -> AMP + Diphosphate + L-Aspartyl-tRNA(Asp)  (cytosol)
   Genes: YALI0D22264g

7. Aspartyl-tRNA synthetase (221)
   ATP + L-Aspartate + TRNA(Asp) -> AMP + Diphosphate + L-Aspartyl-tRNA(Asp)  (mitochondrion)
   Genes: YALI0F26433g

8. cysteinyl-tRNA synthetase (313)
   ATP + L-Cysteine + TRNA(Cys) -> AMP + Diphosphate + L-Cysteinyl-tRNA(Cys)  (cytosol)
   Genes: YALI0D15268g

9. glutaminyl-tRNA synthetase (478)
   L-Glutamine + ATP + TRNA(Gln) -> AMP + Diphosphate + L-Glutaminyl-tRNA(Gln)  (cytosol)
   Genes: YALI0C03674g

10. glutamyl-tRNA synthetase (479)
   L-Glutamate + ATP + TRNA (Glu) -> AMP + Diphosphate + L-Glutamyl-tRNA(Glu)  (cytosol)
   Genes: YALI0E28468g

11. glutamyl-tRNA synthetase (480)
   L-Glutamate + ATP + TRNA (Glu) -> AMP + Diphosphate + L-Glutamyl-tRNA(Glu)  (mitochondrion)
   Genes: YALI0E17919g

12. glycyl-tRNA synthetase (512)
   ATP + Glycine + TRNA(Gly) -> AMP + Diphosphate + Glycyl-tRNA(Gly)  (cytosol)
   Genes: YALI0E14597g

13. histidyl-tRNA synthetase (539)
   ATP + L-Histidine + TRNA(His) -> AMP + Diphosphate + L-Histidyl-tRNA(His)  (cytosol)
   Genes: YALI0E13123g

14. histidyl-tRNA synthetase (540)
   ATP + L-Histidine + TRNA(His) -> AMP + Diphosphate + L-Histidyl-tRNA(His)  (mitochondrion)
   Genes: YALI0E13123g

15. lysyl-tRNA synthetase (711)
   ATP + L-Lysine + TRNA(Lys) -> AMP + Diphosphate + L-Lysine-tRNA (Lys)  (cytosol)
   Genes: YALI0F16291g

16. lysyl-tRNA synthetase (712)
   ATP + L-Lysine + TRNA(Lys) -> AMP + Diphosphate + L-Lysine-tRNA (Lys)  (mitochondrion)
   Genes: YALI0D23639g

17. methionyl-tRNA synthetase (729)
   L-Methionine + ATP + TRNA(Met) -> AMP + Diphosphate + L-Methionyl-tRNA (Met)  (cytosol)
   Genes: YALI0F29843g

18. methionyl-tRNA synthetase (730)
   ATP + L-Methionine + TRNA(Met) -> AMP + Diphosphate + L-Methionyl-tRNA (Met)  (mitochondrion)
   Genes: YALI0D03619g

19. phenylalanyl-tRNA synthetase (852)
   ATP + L-Phenylalanine + TRNA(Phe) -> AMP + Diphosphate + L-Phenylalanyl-tRNA(Phe)  (cytosol)
   Genes: YALI0E22979g and YALI0D16643g

20. phenylalanyl-tRNA synthetase (853)
   ATP + L-Phenylalanine + TRNA(Phe) -> AMP + Diphosphate + L-Phenylalanyl-tRNA(Phe)  (mitochondrion)
   Genes: YALI0C18535g

21. prolyl-tRNA synthetase (941)
   ATP + L-Proline + TRNA(Pro) -> H+ + AMP + Diphosphate + L-Prolyl-tRNA(Pro)  (cytosol)
   Genes: YALI0E05027g

22. seryl-tRNA synthetase (995)
   ATP + L-Serine + TRNA(Ser) -> AMP + Diphosphate + L-Seryl-tRNA(Ser)  (cytosol)
   Genes: YALI0B05918g or YALI0F02629g

23. threonyl-tRNA synthetase (1042)
   ATP + L-Threonine + TRNA(Thr) -> AMP + Diphosphate + L-Threonyl-tRNA(Thr)  (cytosol)
   Genes: YALI0A09427g or YALI0F11231g

24. threonyl-tRNA synthetase (1043)
   ATP + L-Threonine + TRNA(Thr) -> AMP + Diphosphate + L-Threonyl-tRNA(Thr)  (mitochondrion)
   Genes: YALI0A09427g or YALI0F11231g

25. tyrosyl-tRNA synthetase (1066)
   ATP + L-Tyrosine + TRNA(Tyr) -> AMP + Diphosphate + L-Tyrosyl-tRNA(Tyr)  (cytosol)
   Genes: YALI0C15224g

26. tyrosyl-tRNA synthetase (1067)
   ATP + L-Tyrosine + TRNA(Tyr) -> AMP + Diphosphate + L-Tyrosyl-tRNA(Tyr)  (mitochondrion)
   Genes: YALI0E29139g